One subsystem of GCF_019131515.1 (pascalaldo/bigg_models_data), a genome-scale metabolic model of an organism or community that the file does not name: 6 reactions and 12 genes.
The model file names no subsystems; reactions are grouped by the subsystem or pathway that their identifiers have in BiGG, VMH, KEGG or MetaCyc, so a group may be only a fragment of its pathway.

reaction | equation | compartment | EC | gene rule | PMID
UDP N acetylglucosamine diphosphorylase | N-Acetyl-D-glucosamine 1-phosphate + H+ + UTP <-> Diphosphate + UDP-N-acetyl-D-galactosamine | cytosol | 2.7.7.23 | CLOINNGCF_019131515_03760 | -
Glutamine synthetase | ATP + L-Glutamate + Ammonium -> ADP + L-Glutamine + H+ + Phosphate | cytosol | 6.3.1.2 | CLOINNGCF_019131515_11115 or CLOINNGCF_019131515_23040 | -
Glutaminase | L-Glutamine + H2O -> L-Glutamate + Ammonium | cytosol | 1.4.1.13, 1.4.7.1, 3.5.1.2, 3.5.1.38, 4.3.3.6, 6.3.4.2, 6.3.5.2, 6.3.5.4, 6.3.5.5 | CLOINNGCF_019131515_04415 or CLOINNGCF_019131515_10930 | -
Glutamate dehydrogenase (NADP) | L-Glutamate + H2O + Nicotinamide adenine dinucleotide phosphate <-> 2-Oxoglutarate + H+ + Nicotinamide adenine dinucleotide phosphate - reduced + Ammonium | cytosol | 1.4.1.13, 1.4.1.3, 1.4.1.4 | CLOINNGCF_019131515_14745 or CLOINNGCF_019131515_23060 | -
Glutamate synthase  NADH2 | 2-Oxoglutarate + L-Glutamine + H+ + Nicotinamide adenine dinucleotide - reduced -> 2 L-Glutamate + Nicotinamide adenine dinucleotide | cytosol | 1.4.1.14 | CLOINNGCF_019131515_10930 or (CLOINNGCF_019131515_10355 and CLOINNGCF_019131515_23045 and CLOINNGCF_019131515_23050 and CLOINNGCF_019131515_23055) | -
Glutamate synthase (NADPH) | 2-Oxoglutarate + L-Glutamine + H+ + Nicotinamide adenine dinucleotide phosphate - reduced -> 2 L-Glutamate + Nicotinamide adenine dinucleotide phosphate | cytosol | 1.4.1.13 | CLOINNGCF_019131515_10930 or CLOINNGCF_019131515_23050 or (CLOINNGCF_019131515_16645 and CLOINNGCF_019131515_23050) | -

Genes: CLOINNGCF_019131515_11115, CLOINNGCF_019131515_23040, CLOINNGCF_019131515_14745, CLOINNGCF_019131515_23060, CLOINNGCF_019131515_04415, CLOINNGCF_019131515_10930, CLOINNGCF_019131515_10355, CLOINNGCF_019131515_23045, CLOINNGCF_019131515_23050, CLOINNGCF_019131515_23055, CLOINNGCF_019131515_16645, CLOINNGCF_019131515_03760

Subsystem: Glutamate metabolism